# Vitamin B6 metabolism - Cutibacterium acnes hdn-1
KEGG pathway pacn00750
Organism: Cutibacterium acnes hdn-1 (Prokaryotes > Bacteria > Actinomycetota > Cutibacterium)
Projected from a reference pathway through KEGG orthologs, so not all of it need apply to this organism.
Only part of this genome's gene assignments is listed here.
Class: Metabolism > Metabolism of cofactors and vitamins

Reactions
  2-Oxo-3-hydroxy-4-phosphobutanoate <=> O-Phospho-4-hydroxy-L-threonine. O-Phospho-4-hydroxy-L-threonine + 2-Oxoglutarate <=> 2-Oxo-3-hydroxy-4-phosphobutanoate + L-Glutamate (R05085, EC 2.6.1.52). Catalysed by phosphoserine aminotransferase: TIA1EST1_02405.
  D-Ribose 5-phosphate + D-Glyceraldehyde 3-phosphate + L-Glutamine => Pyridoxal phosphate. D-Ribose 5-phosphate + D-Glyceraldehyde 3-phosphate + L-Glutamine <=> Pyridoxal phosphate + L-Glutamate + 3 H2O + Orthophosphate (R10089, EC 4.3.3.6). Catalysed by pyridoxal 5'-phosphate synthase pdxS subunit: TIA1EST1_04745; pyridoxal 5'-phosphate synthase pdxT subunit: TIA1EST1_04750.
  O-Phospho-4-hydroxy-L-threonine => 4-Hydroxy-L-threonine. O-Phospho-4-hydroxy-L-threonine + H2O <=> 4-Hydroxy-L-threonine + Orthophosphate (R05086, EC 4.2.3.1). Catalysed by threonine synthase: TIA1EST1_06210.
  Pyridoxal => Pyridoxal phosphate. ATP + Pyridoxal <=> ADP + Pyridoxal phosphate (R00174, EC 2.7.1.35). Catalysed by pyridoxine kinase: TIA1EST1_06055, TIA1EST1_08465.
  Pyridoxine => Pyridoxine phosphate. ATP + Pyridoxine <=> ADP + Pyridoxine phosphate (R01909, EC 2.7.1.35). Catalysed by pyridoxine kinase: TIA1EST1_06055, TIA1EST1_08465.
  Pyridoxamine => Pyridoxamine phosphate. ATP + Pyridoxamine <=> ADP + Pyridoxamine phosphate (R02493, EC 2.7.1.35). Catalysed by pyridoxine kinase: TIA1EST1_06055, TIA1EST1_08465.

Modules complete in this genome
  Pyridoxal phosphate biosynthesis, R5P + glyceraldehyde-3P + glutamine => pyridoxal-P (M00916)
